Unassigned in Bacteroides nov ERR1022456
Subsystem of AGORA2 Bacteroides nov ERR1022456, a genome-scale metabolic model of Bacteroides nov ERR1022456, version 2.01. It holds 4 reactions and 6 genes.

1. Oxaloacetate Decarboxylase (OAADC), EC 1.1.1.38, 1.1.1.40, 4.1.1.-, 4.1.1.3
   H+ + Oxaloacetate => CO2 + Pyruvate  (cytosol)
   Genes: ERR1022456.contigs.RAST.CDS.2460 or (ERR1022456.contigs.RAST.CDS.2461 or ERR1022456.contigs.RAST.CDS.832) or ERR1022456.contigs.RAST.CDS.2462
   KEGG R00219; MetaNetX MNXR102097

2. ATP:(R)-Glycerate 3-Phosphotransferase Ec:2.7.1.31 (r0339)
   ATP + D-glycerate => 3-Phospho-D-glycerate + ADP + H+  (cytosol)
   Genes: ERR1022456.contigs.RAST.CDS.930
   MetaNetX MNXR2756

3. Isocitrate:NADP+ Oxidoreductase (Decarboxylating) Ec:1.1.1.42 (r0422)
   Isocitrate + NADP+ <=> oxalatosuccinate(3-) + H+ + NADPH  (cytosol)
   Genes: ERR1022456.contigs.RAST.CDS.3830
   KEGG R01899; MetaNetX MNXR105340

4. Oxalosuccinate:NADP+ Oxidoreductase (Decarboxylating) Ec:1.1.1.42 (r0082)
   oxalatosuccinate(3-) + H+ => 2-Oxoglutarate + CO2  (cytosol)
   Genes: ERR1022456.contigs.RAST.CDS.3830
   KEGG R00268; MetaNetX MNXR105305

Genes: ERR1022456.contigs.RAST.CDS.2460, ERR1022456.contigs.RAST.CDS.2461, ERR1022456.contigs.RAST.CDS.832, ERR1022456.contigs.RAST.CDS.2462, ERR1022456.contigs.RAST.CDS.3830, ERR1022456.contigs.RAST.CDS.930